# Cardiolipin Biosynthesis CL(i-12:0/i-24:0/a-15:0/a-25:0)[rac] (PW566932)

Organism: Mus musculus
Category: Metabolic
Propagated by homology from PW519690

## Summary
Cardiolipin (CL) is an important component of the inner mitochondrial membrane where it constitutes about 20% of the total lipid composition. It is essential for the optimal function of numerous enzymes that are involved in mitochondrial energy metabolism (Wikipedia). Cardiolipin biosynthesis occurs mainly in the mitochondria, but there also exists an alternative synthesis route for CDP-diacylglycerol that takes place in the endoplasmic reticulum. This second route may supplement this pathway. All membrane-localized enzymes are coloured dark green in the image. First, dihydroxyacetone phosphate (or glycerone phosphate) from glycolysis is used by the cytosolic enzyme glycerol-3-phosphate dehydrogenase [NAD(+)] to synthesize sn-glycerol 3-phosphate. Second, the mitochondrial outer membrane enzyme glycerol-3-phosphate acyltransferase esterifies an acyl-group to the sn-1 position of sn-glycerol 3-phosphate to form 1-acyl-sn-glycerol 3-phosphate (lysophosphatidic acid or LPA). Third, the enzyme 1-acyl-sn-glycerol-3-phosphate acyltransferase converts LPA into phosphatidic acid (PA or 1,2-diacyl-sn-glycerol 3-phosphate) by esterifying an acyl-group to the sn-2 position of the glycerol backbone. PA is then transferred to the inner mitochondrial membrane to continue cardiolipin synthesis. Fourth, magnesium-dependent phosphatidate cytidylyltransferase catalyzes the conversion of PA into CDP-diacylglycerol. Fifth, CDP-diacylglycerol--glycerol-3-phosphate 3-phosphatidyltransferase synthesizes phosphatidylglycerophosphate (PGP). Sixth, phosphatidylglycerophosphatase and protein-tyrosine phosphatase dephosphorylates PGP to form phosphatidylglycerol (PG). Last, cardiolipin synthase catalyzes the synthesis of cardiolipin by transferring a phosphatidyl group from a second CDP-diacylglycerol to PG. It requires a divalent metal cation cofactor.

## Reactions among these elements
1. Dihydroxyacetone phosphate + NADH => Glycerol 3-phosphate + NAD; enzyme: Glycerol-3-phosphate dehydrogenase [NAD(+)], cytoplasmic (Gpd1)
2. Isododecanoyl-CoA + Glycerol 3-phosphate => Coenzyme A + LysoPA(i-12:0/0:0); enzyme: Glycerol-3-phosphate acyltransferase
3. LysoPA(i-12:0/0:0) + Isotetracosanoyl-CoA => PA(i-12:0/i-24:0) + Coenzyme A; enzyme: 1-Acyl-sn-glycerol-3-phosphate acyltransferase epsilon
4. Cytidine triphosphate + PA(i-12:0/i-24:0) => Pyrophosphate + CDP-DG(i-12:0/i-24:0); enzyme: Phosphatidate cytidylyltransferase 2
5. CDP-DG(i-12:0/i-24:0) + Glycerol 3-phosphate => PGP(i-12:0/i-24:0) + Cytidine monophosphate; enzyme: CDP-diacylglycerol--glycerol-3-phosphate 3-phosphatidyltransferase, mitochondrial

## Proteins
Glycerol-3-phosphate dehydrogenase [NAD(+)], cytoplasmic (Gpd1, P13707); Glycerol-3-phosphate dehydrogenase [NAD(+)], cytoplasmic (Gpd1, Q5DTS5); 1-Acyl-sn-glycerol-3-phosphate acyltransferase epsilon (Agpat5, Q9D1E8); 1-acyl-sn-glycerol-3-phosphate acyltransferase epsilon (Agpat5, Q8CGN6); Phosphatidate cytidylyltransferase 2 (Cds2, Q99L43); Phosphatidate cytidylyltransferase 2 (Cds2, Q6NSU1); CDP-diacylglycerol--glycerol-3-phosphate 3-phosphatidyltransferase, mitochondrial (Pgs1, Q8BHF7); CDP-diacylglycerol--glycerol-3-phosphate 3-phosphatidyltransferase, mitochondrial (Pgs1, Q8R4R7); Phosphatidylglycerophosphatase and protein-tyrosine phosphatase 1 (Ptpmt1, Q66GT5); Phosphatidylglycerophosphatase and protein-tyrosine phosphatase 1 (Ptpmt1, Q9D622); Glycerol-3-phosphate acyltransferase; Cardiolipin synthase

## Genes in the diagram
Gpam, Crls1

## Metabolites
CDP-DG(a-15:0/a-25:0); CDP-DG(i-12:0/i-24:0); Coenzyme A; Cytidine monophosphate; Cytidine triphosphate; Dihydroxyacetone phosphate; Glycerol 3-phosphate; Hydrogen Ion; Isododecanoyl-CoA; Isotetracosanoyl-CoA; LysoPA(i-12:0/0:0); NAD; NADH; PA(i-12:0/i-24:0); PG(16:0/16:0); PGP(i-12:0/i-24:0); Phosphate; Pyrophosphate; Water